Thiamine metabolism in Streptococcus pneumoniae PCS8106
Subsystem of AGORA2 Streptococcus pneumoniae PCS8106, a genome-scale metabolic model of Streptococcus pneumoniae PCS8106, version 2.01. It holds 9 reactions and 12 genes.

- Adenylyl-[ThiS protein] + S-sulfanylcysteine-[IscS protein] + NADPH <-> AMP + HS-[IscS protein] + NADP+ + Thiocarboxy-[ThiS protein] in the cytosol. tRNA uracil 4-sulfurtransferase, encoded by 1159081.3.1232_15.peg.
- ATP + L-cysteine + 1-deoxy-D-xylulose 5-phosphate + L-tyrosine -> 4-Hydroxy-benzyl alcohol + 4-Methyl-5-(2-phosphoethyl)-thiazole + L-alanine + AMP + CO2 + H2O + H+ + Diphosphate in the cytosol. thiazole phosphate synthesis, encoded by unknown genes and PCS8106_RS08930 and unknown genes. MetaNetX MNXR69971.
- 2-Methyl-4-amino-5-hydroxymethylpyrimidine diphosphate + 4-Methyl-5-(2-phosphoethyl)-thiazole + H+ -> Diphosphate + Thiamin monophosphate in the cytosol. thiamine-phosphate diphosphorylase (EC 2.5.1.3), encoded by PCS8106_RS03940 or PCS8106_RS03905. MetaNetX MNXR55960.
- 2-Methyl-4-amino-5-hydroxymethylpyrimidine diphosphate + 4-Methyl-5-[2-(phosphonooxy)ethyl]-1,3-thiazole-2-carboxylate + 2 H+ <-> CO2 + Diphosphate + Thiamin monophosphate in the cytosol. Thiamine-phosphate diphosphorylase, encoded by 1159081.3.108_5.peg or 1159081.3.115_5.peg.
- ATP + Thiamin -> AMP + H+ + Thiamine diphosphate in the cytosol. Thiamin Pyrophosphokinase (Ec 2.7.6.2), encoded by PCS8106_RS06425. KEGG R00619; MetaNetX MNXR104886.
- H2O + Thiamin -> 4-Amino-5-hydroxymethyl-2-methylpyrimidine + 4-Methyl-5-(2-hydroxyethyl)-thiazole + H+ in the cytosol. thiaminase (EC 3.5.99.2), encoded by PCS8106_RS03920. MetaNetX MNXR5106.
- 4-Amino-5-hydroxymethyl-2-methylpyrimidine + ATP -> 4-Amino-2-methyl-5-phosphomethylpyrimidine + ADP + H+ in the cytosol. hydroxymethylpyrimidine kinase (ATP) (EC 2.7.1.49), encoded by PCS8106_RS03900. MetaNetX MNXR2985.
- 4-Amino-2-methyl-5-phosphomethylpyrimidine + ATP -> 2-Methyl-4-amino-5-hydroxymethylpyrimidine diphosphate + ADP in the cytosol. phosphomethylpyrimidine kinase (EC 2.7.4.7), encoded by 1159081.3.107_18.peg. MetaNetX MNXR69768.
- 4-Methyl-5-(2-hydroxyethyl)-thiazole + ATP -> 4-Methyl-5-(2-phosphoethyl)-thiazole + ADP + H+ in the cytosol. hydroxyethylthiazole kinase (EC 2.7.1.50), encoded by PCS8106_RS03910 or PCS8106_RS03945. MetaNetX MNXR2946.